A KEGG organism pathway
Organism: Saccharolobus solfataricus P2 (Prokaryotes > Archaea > Thermoproteota > Saccharolobus)
The steps and any description are KEGG's general ones. This genome's genes are matched to them by orthology.

Reaction sequence 1:
Step 1: Acetyl-CoA => Malonyl-CoA. ATP + Acetyl-CoA + HCO3- <=> ADP + Orthophosphate + Malonyl-CoA (R00742, EC 6.4.1.2). Catalysed by acetyl-CoA/propionyl-CoA carboxylase: accC (SSO2466); acetyl-CoA/propionyl-CoA carboxylase: ppcB (SSO2463); biotin carboxyl carrier protein: SSO2464.
Step 2: Malonyl-CoA => 3-Oxopropanoate. 3-Oxopropanoate + CoA + NADP+ <=> Malonyl-CoA + NADPH + H+ (R00740, EC 1.2.1.75). Catalysed by malonyl-CoA/succinyl-CoA reductase (NADPH): asd-2 (SSO2178).
Step 3: 3-Oxopropanoate => 3-Hydroxypropanoate. 3-Hydroxypropanoate + NADP+ <=> 3-Oxopropanoate + NADPH + H+ (R09289, EC 1.1.1.298). Catalysed by 3-hydroxypropionate dehydrogenase (NADP+): hdb-1 (SSO0647).
Step 4: 3-Hydroxypropanoate => 3-Hydroxypropionyl-CoA. 3-Hydroxypropionyl-CoA + Diphosphate + AMP <=> 3-Hydroxypropanoate + CoA + ATP (R09286, EC 6.2.1.36). Catalysed by 3-hydroxypropionyl-coenzyme A synthetase: acsA-10 (SSO3203).
Step 5: 3-Hydroxypropionyl-CoA => Propenoyl-CoA. 3-Hydroxypropionyl-CoA <=> Propenoyl-CoA + H2O (R03045, EC 4.2.1.116). Catalysed by 3-hydroxypropionyl-coenzyme A dehydratase: paaF-2 (SSO0654).
Step 6: Propenoyl-CoA => Propanoyl-CoA. Propanoyl-CoA + NADP+ <=> Propenoyl-CoA + NADPH + H+ (R00919, EC 1.3.1.84). Catalysed by acryloyl-coenzyme A reductase: adh-2 (SSO0764), adh-8 (SSO2494).
Step 7: Propanoyl-CoA => (S)-Methylmalonyl-CoA. ATP + Propanoyl-CoA + HCO3- <=> ADP + Orthophosphate + (S)-Methylmalonyl-CoA (R01859, EC 6.4.1.3). Catalysed by acetyl-CoA/propionyl-CoA carboxylase: accC; acetyl-CoA/propionyl-CoA carboxylase: ppcB; biotin carboxyl carrier protein: SSO2464.
Step 8: (S)-Methylmalonyl-CoA => (R)-Methylmalonyl-CoA. (R)-Methylmalonyl-CoA <=> (S)-Methylmalonyl-CoA (R02765, EC 5.1.99.1). Catalysed by methylmalonyl-CoA/ethylmalonyl-CoA epimerase: SSO2426.
Step 9: (R)-Methylmalonyl-CoA <=> Succinyl-CoA (R00833, EC 5.4.99.2). Catalysed by methylmalonyl-CoA mutase, N-terminal domain: mcmA1 (SSO2425); methylmalonyl-CoA mutase, C-terminal domain: mcmA2 (SSO2266).
Step 10: Succinyl-CoA => Succinate semialdehyde. Succinyl-CoA + NADPH + H+ <=> Succinate semialdehyde + NADP+ + CoA (R09280, EC 1.2.1.76). Catalysed by malonyl-CoA/succinyl-CoA reductase (NADPH): asd-2; succinyl-CoA reductase: gapN-1 (SSO1629), gapN-2 (SSO1842).
Step 11: Succinate semialdehyde <=> 4-Hydroxybutanoic acid. 4-Hydroxybutanoic acid + NADP+ <=> Succinate semialdehyde + H+ + NADPH (R09281, EC 1.1.1.-). Catalysed by succinate semialdehyde reductase (NADPH): adh-1 (SSO0472).
Step 12: 4-Hydroxybutanoic acid => 4-Hydroxybutyryl-CoA. 4-Hydroxybutanoic acid + ATP + CoA <=> 4-Hydroxybutyryl-CoA + AMP + Diphosphate (R09279, EC 6.2.1.40). Catalysed by 4-hydroxybutyrate---CoA ligase (AMP-forming): alkK-1 (SSO1595).
Step 13: 4-Hydroxybutyryl-CoA <=> Crotonoyl-CoA. 4-Hydroxybutyryl-CoA <=> Crotonoyl-CoA + H2O (R10782, EC 4.2.1.120). Catalysed by 4-hydroxybutyryl-CoA dehydratase / vinylacetyl-CoA-Delta-isomerase: abfD-1 (SSO2503), abfD-2 (SSO2738).
Step 14: Crotonoyl-CoA <=> (S)-3-Hydroxybutanoyl-CoA. (S)-3-Hydroxybutanoyl-CoA <=> Crotonoyl-CoA + H2O (R03026, EC 4.2.1.17). Catalysed by enoyl-CoA hydratase / 3-hydroxyacyl-CoA dehydrogenase: SSO2514, hdb-2 (SSO2871).
Step 15: (S)-3-Hydroxybutanoyl-CoA <=> Acetoacetyl-CoA. (S)-3-Hydroxybutanoyl-CoA + NAD+ <=> Acetoacetyl-CoA + NADH + H+ (R01975, EC 1.1.1.35). Catalysed by enoyl-CoA hydratase / 3-hydroxyacyl-CoA dehydrogenase: SSO2514, hdb-2.
Step 16: Acetoacetyl-CoA <=> Acetyl-CoA. 2 Acetyl-CoA <=> CoA + Acetoacetyl-CoA (R00238, EC 2.3.1.16, 2.3.1.9). Catalysed by acetyl-CoA C-acetyltransferase: acaB-1 (SSO0534), acaB-2 (SSO2061), acaB-3 (SSO2062), acaB-4 (SSO2377), acaB-7 (SSO2625), acaB-8 (SSO2697), acaB-9 (SSO2874).

Reaction sequence 2 (genes listed for only part of it):
Step 1: Acetyl-CoA + Oxaloacetate <=> Citrate. Citrate + CoA <=> Acetyl-CoA + H2O + Oxaloacetate (R00351, EC 2.3.3.1). Catalysed by citrate synthase: SSO2589.
Step 2: Citrate => Isocitrate. Citrate <=> cis-Aconitate + H2O (R01325, EC 4.2.1.3). Catalysed by aconitate hydratase A / 2-methylisocitrate dehydratase: SSO1095. Then: Isocitrate <=> cis-Aconitate + H2O (R01900, EC 4.2.1.3). Catalysed by aconitate hydratase A / 2-methylisocitrate dehydratase: SSO1095. Alternatively: Citrate <=> Isocitrate (R01324, EC 4.2.1.3). Catalysed by aconitate hydratase A / 2-methylisocitrate dehydratase: SSO1095.
Step 3: Isocitrate => 2-Oxoglutarate. Isocitrate + NADP+ <=> Oxalosuccinate + NADPH + H+ (R01899, EC 1.1.1.42). Catalysed by isocitrate dehydrogenase: idh (SSO2182). Then: Oxalosuccinate <=> 2-Oxoglutarate + CO2 (R00268, EC 1.1.1.42). Catalysed by isocitrate dehydrogenase: idh. Alternatively: Isocitrate + NADP+ <=> 2-Oxoglutarate + CO2 + NADPH + H+ (R00267, EC 1.1.1.42). Catalysed by isocitrate dehydrogenase: idh.
Step 4: 2-Oxoglutarate + Enzyme N6-(lipoyl)lysine => [Dihydrolipoyllysine-residue succinyltransferase] S-succinyldihydrolipoyllysine. Reaction R00621 then R03316 or R01700. No gene is listed for this step.
Step 5: [Dihydrolipoyllysine-residue succinyltransferase] S-succinyldihydrolipoyllysine => Succinyl-CoA + Enzyme N6-(dihydrolipoyl)lysine. Reaction R02570. No gene is listed for this step.
Step 6: Enzyme N6-(dihydrolipoyl)lysine => Enzyme N6-(lipoyl)lysine. Enzyme N6-(dihydrolipoyl)lysine + NAD+ <=> Enzyme N6-(lipoyl)lysine + NADH + H+ (R07618, EC 1.8.1.4). Catalysed by dihydrolipoyl dehydrogenase: pdhD-1 (SSO1123), pdhD-2 (SSO1524), pdhD-3 (SSO1565), pdhD-4 (SSO2559).
  Alternative to steps 4-5: 2-Oxoglutarate <=> Succinyl-CoA. 2 Reduced ferredoxin + Succinyl-CoA + CO2 + 2 H+ <=> 2 Oxidized ferredoxin + 2-Oxoglutarate + CoA (R01197, EC 1.2.7.11, 1.2.7.3). Catalysed by 2-oxoglutarate/2-oxoacid ferredoxin oxidoreductase subunit alpha: SSO2815; 2-oxoglutarate/2-oxoacid ferredoxin oxidoreductase subunit beta: SSO2816.
Step 7: Succinyl-CoA <=> Succinate. ATP + Succinate + CoA <=> ADP + Orthophosphate + Succinyl-CoA (R00405, EC 6.2.1.5). Catalysed by succinyl-CoA synthetase alpha subunit: sucD (SSO2482); succinyl-CoA synthetase beta subunit: sucC (SSO2483).
Step 8: Succinate <=> Fumarate. Quinone + Succinate <=> Hydroquinone + Fumarate (R02164, EC 1.3.5.1). Catalysed by succinate dehydrogenase flavoprotein subunit: sdhA (SSO2356); succinate dehydrogenase iron-sulfur subunit: sdhB (SSO2357); succinate dehydrogenase cytochrome b subunit: sdhC (SSO2358); succinate dehydrogenase subunit D: sdhD (SSO2359).
Step 9: Fumarate <=> (S)-Malate. (S)-Malate <=> Fumarate + H2O (R01082, EC 4.2.1.2). Catalysed by fumarate hydratase, class II: SSO1077.
Step 10: (S)-Malate <=> Oxaloacetate. (S)-Malate + NAD+ <=> Oxaloacetate + NADH + H+ (R00342, EC 1.1.1.37). Catalysed by malate dehydrogenase: sqdB (SSO2585).

Reaction sequence 3:
Step 1: Glycerone phosphate <=> D-Glyceraldehyde 3-phosphate. D-Glyceraldehyde 3-phosphate <=> Glycerone phosphate (R01015, EC 5.3.1.1). Catalysed by triosephosphate isomerase (TIM): tpiA (SSO2592).
Step 2: D-Glyceraldehyde 3-phosphate <=> 3-Phospho-D-glyceroyl phosphate. D-Glyceraldehyde 3-phosphate + Orthophosphate + NAD+ <=> 3-Phospho-D-glyceroyl phosphate + NADH + H+ (R01061, EC 1.2.1.59). Catalysed by glyceraldehyde-3-phosphate dehydrogenase (NAD(P)+) (phosphorylating): gap (SSO0528). Alternatively: D-Glyceraldehyde 3-phosphate + Orthophosphate + NADP+ <=> 3-Phospho-D-glyceroyl phosphate + NADPH + H+ (R01063, EC 1.2.1.59). Catalysed by glyceraldehyde-3-phosphate dehydrogenase (NAD(P)+) (phosphorylating): gap.
Step 3: 3-Phospho-D-glyceroyl phosphate <=> 3-Phospho-D-glycerate. ATP + 3-Phospho-D-glycerate <=> ADP + 3-Phospho-D-glyceroyl phosphate (R01512, EC 2.7.2.3). Catalysed by phosphoglycerate kinase: SSO0527.
Step 4: 3-Phospho-D-glycerate <=> 2-Phospho-D-glycerate. 2-Phospho-D-glycerate <=> 3-Phospho-D-glycerate (R01518, EC 5.4.2.11, 5.4.2.12). Catalysed by 2,3-bisphosphoglycerate-dependent phosphoglycerate mutase: SSO2236; 2,3-bisphosphoglycerate-independent phosphoglycerate mutase: SSO0417.
Step 5: 2-Phospho-D-glycerate <=> Phosphoenolpyruvate. 2-Phospho-D-glycerate <=> Phosphoenolpyruvate + H2O (R00658, EC 4.2.1.11). Catalysed by enolase 1/2/3: SSO0913.
Step 6: Phosphoenolpyruvate => Pyruvate. ATP + Pyruvate <=> ADP + Phosphoenolpyruvate (R00200, EC 2.7.1.40). Catalysed by pyruvate kinase: pyK (SSO0981).

Reaction sequence 4:
Step 1: D-Gluconic acid => 2-Dehydro-3-deoxy-D-gluconate. D-Gluconic acid <=> 2-Dehydro-3-deoxy-D-gluconate + H2O (R01538, EC 4.2.1.140). Catalysed by gluconate/galactonate dehydratase: SSO2665, SSO3198.
Step 2: 2-Dehydro-3-deoxy-D-gluconate => 2-Dehydro-3-deoxy-6-phospho-D-gluconate. ATP + 2-Dehydro-3-deoxy-D-gluconate <=> ADP + 2-Dehydro-3-deoxy-6-phospho-D-gluconate (R01541, EC 2.7.1.178). Catalysed by 2-dehydro-3-deoxyglucono/galactono-kinase: SSO3195.
Step 3: 2-Dehydro-3-deoxy-6-phospho-D-gluconate <=> D-Glyceraldehyde 3-phosphate + Pyruvate (R05605, EC 4.1.2.55). Catalysed by 2-dehydro-3-deoxy-phosphogluconate/2-dehydro-3-deoxy-6-phosphogalactonate aldolase: eda (SSO3197).
Step 4: New starting compound: D-Galactonate => 2-Dehydro-3-deoxy-D-galactonate. D-Galactonate <=> 2-Dehydro-3-deoxy-D-galactonate + H2O (R03033, EC 4.2.1.140). Catalysed by gluconate/galactonate dehydratase: SSO2665, SSO3198.
Step 5: 2-Dehydro-3-deoxy-D-galactonate => 2-Dehydro-3-deoxy-6-phospho-D-galactonate. ATP + 2-Dehydro-3-deoxy-D-galactonate <=> ADP + 2-Dehydro-3-deoxy-6-phospho-D-galactonate (R03387, EC 2.7.1.178). Catalysed by 2-dehydro-3-deoxyglucono/galactono-kinase: SSO3195.
Step 6: 2-Dehydro-3-deoxy-6-phospho-D-galactonate => D-Glyceraldehyde 3-phosphate. 2-Dehydro-3-deoxy-6-phospho-D-galactonate <=> Pyruvate + D-Glyceraldehyde 3-phosphate (R01064, EC 4.1.2.55). Catalysed by 2-dehydro-3-deoxy-phosphogluconate/2-dehydro-3-deoxy-6-phosphogalactonate aldolase: eda.
Step 7: D-Glyceraldehyde 3-phosphate => 3-Phospho-D-glycerate. D-Glyceraldehyde 3-phosphate + NADP+ + H2O <=> 3-Phospho-D-glycerate + NADPH + H+ (R01058, EC 1.2.1.90). Catalysed by glyceraldehyde-3-phosphate dehydrogenase [NAD(P)+]: gapN-3 (SSO3194). Alternatively: D-Glyceraldehyde 3-phosphate + NAD+ + H2O <=> 3-Phospho-D-glycerate + NADH + H+ (R10860, EC 1.2.1.90). Catalysed by glyceraldehyde-3-phosphate dehydrogenase [NAD(P)+]: gapN-3.

Reaction sequence 5:
Step 1: Acetyl-CoA + Oxaloacetate <=> Citrate. Reaction R00351 (SSO2589), as in step 1 of reaction sequence 2.
Step 2: Citrate => cis-Aconitate. Reaction R01325 (SSO1095), as in step 2 of reaction sequence 2.
Step 3: cis-Aconitate => Isocitrate. Reaction R01900 (SSO1095), as in step 2 of reaction sequence 2.
Step 4: Isocitrate => Glyoxylate. Isocitrate <=> Succinate + Glyoxylate (R00479, EC 4.1.3.1). Catalysed by isocitrate/methylisocitrate lyase: aceA_icl (SSO1333).
Step 5: Acetyl-CoA + Glyoxylate <=> (S)-Malate. (S)-Malate + CoA <=> Acetyl-CoA + H2O + Glyoxylate (R00472, EC 2.3.3.9). Catalysed by malate synthase: aceB_mas (SSO1334).
Step 6: (S)-Malate <=> Oxaloacetate. Reaction R00342 (sqdB), as in step 10 of reaction sequence 2.

Reaction sequence 6:
Step 1: Glycine + Lipoylprotein <=> [Protein]-S8-aminomethyldihydrolipoyllysine + CO2 (R03425, EC 1.4.4.2). Catalysed by glycine cleavage system P protein (glycine dehydrogenase) subunit 1: SSO0918; glycine cleavage system P protein (glycine dehydrogenase) subunit 2: SSO0917.
Step 2: [Protein]-S8-aminomethyldihydrolipoyllysine + Tetrahydrofolate <=> Dihydrolipoylprotein + 5,10-Methylenetetrahydrofolate + Ammonia (R04125, EC 2.1.2.10). Catalysed by glycine cleavage system T protein (aminomethyltransferase): SSO0919.
Step 3: Dihydrolipoylprotein => Lipoylprotein. Dihydrolipoylprotein + NAD+ <=> Lipoylprotein + NADH + H+ (R03815, EC 1.8.1.4). Catalysed by dihydrolipoyl dehydrogenase: pdhD-1, pdhD-2, pdhD-3, pdhD-4.
Step 4: From the substrate of step 2: Glycine + Tetrahydrofolate => Ammonia + 5,10-Methylenetetrahydrofolate. Glycine + Tetrahydrofolate + NAD+ <=> 5,10-Methylenetetrahydrofolate + Ammonia + CO2 + NADH + H+ (R01221, EC 1.4.1.27). Catalysed by glycine cleavage system P protein (glycine dehydrogenase) subunit 1: SSO0918; glycine cleavage system P protein (glycine dehydrogenase) subunit 2: SSO0917; dihydrolipoyl dehydrogenase: pdhD-1, pdhD-2, pdhD-3, pdhD-4; glycine cleavage system T protein (aminomethyltransferase): SSO0919; glycine cleavage system H protein: SSO0920, SSO1061, SSO1105.

Reaction sequence 7:
Step 1: D-Gluconic acid => 2-Dehydro-3-deoxy-D-gluconate. Reaction R01538 (SSO2665, SSO3198), as in step 1 of reaction sequence 4.
Step 2: 2-Dehydro-3-deoxy-D-gluconate <=> D-Glyceraldehyde + Pyruvate (R08570, EC 4.1.2.55). Catalysed by 2-dehydro-3-deoxy-phosphogluconate/2-dehydro-3-deoxy-6-phosphogalactonate aldolase: eda.
Step 3: New starting compound: D-Galactonate => 2-Dehydro-3-deoxy-D-galactonate. Reaction R03033 (SSO2665, SSO3198), as in step 4 of reaction sequence 4.
Step 4: 2-Dehydro-3-deoxy-D-galactonate => D-Glyceraldehyde + Pyruvate. 2-Dehydro-3-deoxy-D-galactonate <=> Pyruvate + D-Glyceraldehyde (R10616, EC 4.1.2.55). Catalysed by 2-dehydro-3-deoxy-phosphogluconate/2-dehydro-3-deoxy-6-phosphogalactonate aldolase: eda.
Step 5: D-Glyceraldehyde => D-Glycerate. D-Glyceraldehyde + H2O + Acceptor <=> D-Glycerate + Reduced acceptor (R10324, EC 1.2.99.8). Catalysed by glyceraldehyde dehydrogenase large subunit: cutA-4 (SSO2639); glyceraldehyde dehydrogenase medium subunit: cutB-2 (SSO2636); glyceraldehyde dehydrogenase small subunit: cutC-2 (SSO2637).

Reaction sequence 8:
Step 1: D-Fructose 6-phosphate <=> D-arabino-Hex-3-ulose 6-phosphate. D-arabino-Hex-3-ulose 6-phosphate <=> D-Fructose 6-phosphate (R05339, EC 5.3.1.27). Catalysed by 6-phospho-3-hexuloisomerase: hpS-1 (SSO0151).
Step 2: D-arabino-Hex-3-ulose 6-phosphate <=> D-Ribulose 5-phosphate. D-Ribulose 5-phosphate + Formaldehyde <=> D-arabino-Hex-3-ulose 6-phosphate (R05338, EC 4.1.2.43). Catalysed by 3-hexulose-6-phosphate synthase: hpS-2 (SSO0202).
Step 3: D-Ribulose 5-phosphate <=> D-Ribose 5-phosphate. D-Ribose 5-phosphate <=> D-Ribulose 5-phosphate (R01056, EC 5.3.1.6). Catalysed by ribose 5-phosphate isomerase A: rpiA (SSO0978).

Reaction sequence 9:
Step 1: Acetyl-CoA <=> Pyruvate. 2 Reduced ferredoxin + Acetyl-CoA + CO2 + 2 H+ <=> 2 Oxidized ferredoxin + Pyruvate + CoA (R01196, EC 1.2.7.1, 1.2.7.11). Catalysed by pyruvate ferredoxin oxidoreductase alpha subunit: porA-like (SSO2129), porA-2 (SSO2757); pyruvate ferredoxin oxidoreductase beta subunit: porB-1 (SSO1206), porB-like (SSO2130), porB-2 (SSO2756); pyruvate ferredoxin oxidoreductase delta subunit: porD-2 (SSO11071), porD-like (SSO2128), porD-1 (SSO7412); pyruvate ferredoxin oxidoreductase gamma subunit: porG-1 (SSO1208), porG-2 (SSO2758); 2-oxoglutarate/2-oxoacid ferredoxin oxidoreductase subunit alpha: SSO2815; 2-oxoglutarate/2-oxoacid ferredoxin oxidoreductase subunit beta: SSO2816.
Step 2: Pyruvate => Phosphoenolpyruvate. ATP + Pyruvate + H2O <=> AMP + Phosphoenolpyruvate + Orthophosphate (R00199, EC 2.7.9.2). Catalysed by pyruvate, water dikinase: ppsA-1 (SSO0883).
Step 3: Phosphoenolpyruvate => Oxaloacetate. Orthophosphate + Oxaloacetate <=> H2O + Phosphoenolpyruvate + CO2 (R00345, EC 4.1.1.31). Catalysed by phosphoenolpyruvate carboxylase: SSO2256.
Step 4: Oxaloacetate <=> (S)-Malate. Reaction R00342 (sqdB), as in step 10 of reaction sequence 2.
Step 5: (S)-Malate <=> Fumarate. Reaction R01082 (SSO1077), as in step 9 of reaction sequence 2.
Step 6: Fumarate <=> Succinate. Reaction R02164 (sdhA, sdhB, sdhC, sdhD), as in step 8 of reaction sequence 2.
Step 7: Succinate <=> Succinyl-CoA. Reaction R00405 (sucD, sucC), as in step 7 of reaction sequence 2.
Step 8: Succinyl-CoA => Succinate semialdehyde. Reaction R09280 (asd-2, gapN-1, gapN-2), as in step 10 of reaction sequence 1.
Step 9: Succinate semialdehyde <=> 4-Hydroxybutanoic acid. Reaction R09281 (adh-1), as in step 11 of reaction sequence 1.
Step 10: 4-Hydroxybutanoic acid => 4-Hydroxybutyryl-CoA. Reaction R09279 (alkK-1), as in step 12 of reaction sequence 1.
Step 11: 4-Hydroxybutyryl-CoA <=> Crotonoyl-CoA. Reaction R10782 (abfD-1, abfD-2), as in step 13 of reaction sequence 1.
Step 12: Crotonoyl-CoA <=> (S)-3-Hydroxybutanoyl-CoA. Reaction R03026 (SSO2514, hdb-2), as in step 14 of reaction sequence 1.
Step 13: (S)-3-Hydroxybutanoyl-CoA <=> Acetoacetyl-CoA. Reaction R01975 (SSO2514, hdb-2), as in step 15 of reaction sequence 1.
Step 14: Acetoacetyl-CoA <=> Acetyl-CoA. Reaction R00238 (acaB-1, acaB-2, acaB-3, acaB-4, acaB-7, acaB-8, acaB-9), as in step 16 of reaction sequence 1.

Reaction sequence 10 (genes listed for only part of it):
Step 1: alpha-D-Glucose => alpha-D-Glucose 6-phosphate. Reaction R01786 or R02189 or R09085. No gene is listed for this step.
Step 2: alpha-D-Glucose 6-phosphate <=> D-Fructose 6-phosphate (R13199, EC 5.3.1.9). Catalysed by glucose/mannose-6-phosphate isomerase: SSO2281.
Step 3: D-Fructose 6-phosphate => D-Fructose 1,6-bisphosphate. Reaction R00756 or R05805. No gene is listed for this step.
Step 4: D-Fructose 1,6-bisphosphate <=> Glycerone phosphate + D-Glyceraldehyde 3-phosphate (R01068, EC 4.1.2.13). Catalysed by fructose 1,6-bisphosphate aldolase/phosphatase: SSO0286; fructose-bisphosphate aldolase, class I: SSO3226.
Step 5: Glycerone phosphate <=> D-Glyceraldehyde 3-phosphate. Reaction R01015 (tpiA), as in step 1 of reaction sequence 3.
Step 6: D-Glyceraldehyde 3-phosphate <=> 3-Phospho-D-glyceroyl phosphate. Reaction R01061 (gap), as in step 2 of reaction sequence 3. Alternatively: Reaction R01063 (gap), as in step 2 of reaction sequence 3.
Step 7: 3-Phospho-D-glyceroyl phosphate <=> 3-Phospho-D-glycerate. Reaction R01512 (SSO0527), as in step 3 of reaction sequence 3.
Step 8: 3-Phospho-D-glycerate <=> 2-Phospho-D-glycerate. Reaction R01518 (SSO2236, SSO0417), as in step 4 of reaction sequence 3.
Step 9: 2-Phospho-D-glycerate <=> Phosphoenolpyruvate. Reaction R00658 (SSO0913), as in step 5 of reaction sequence 3.
Step 10: Phosphoenolpyruvate => Pyruvate. Reaction R00200 (pyK), as in step 6 of reaction sequence 3.

Reaction sequence 11 (genes listed for only part of it):
Step 1: Glycine => L-Serine. 5,10-Methylenetetrahydrofolate + Glycine + H2O <=> Tetrahydrofolate + L-Serine (R00945, EC 2.1.2.1). Catalysed by glycine hydroxymethyltransferase: glyA (SSO0530).
Step 2: L-Serine => Hydroxypyruvate. Reaction R00588. No gene is listed for this step.
Step 3: Hydroxypyruvate => D-Glycerate. Reaction R01388. No gene is listed for this step.
Step 4: D-Glycerate => 2-Phospho-D-glycerate. D-Glycerate + ATP <=> 2-Phospho-D-glycerate + ADP (R08572, EC 2.7.1.165). Catalysed by glycerate 2-kinase: SSO0666.
Step 5: 2-Phospho-D-glycerate <=> Phosphoenolpyruvate. Reaction R00658 (SSO0913), as in step 5 of reaction sequence 3.
Step 6: Phosphoenolpyruvate => Oxaloacetate. Reaction R00345 (SSO2256), as in step 3 of reaction sequence 9.
Step 7: Oxaloacetate <=> (S)-Malate. Reaction R00342 (sqdB), as in step 10 of reaction sequence 2.
Step 8: (S)-Malate => L-Malyl-CoA. Reaction R01256. No gene is listed for this step.
Step 9: L-Malyl-CoA <=> Glyoxylate. Reaction R00473. No gene is listed for this step.
Step 10: Glyoxylate => Glycine. Reaction R00588. No gene is listed for this step.

Reaction sequence 12 (genes listed for only part of it):
Step 1: Oxaloacetate + Propanoyl-CoA <=> 2-Methylcitrate. Reaction R00931. No gene is listed for this step.
Step 2: 2-Methylcitrate => 2-Methyl-trans-aconitate. Reaction R11263. No gene is listed for this step.
Step 3: 2-Methyl-trans-aconitate => (Z)-But-2-ene-1,2,3-tricarboxylate. Reaction R11264. No gene is listed for this step.
  Alternative to steps 2-3: 2-Methylcitrate => (Z)-But-2-ene-1,2,3-tricarboxylate. 2-Methylcitrate <=> (Z)-But-2-ene-1,2,3-tricarboxylate + H2O (R04424, EC 4.2.1.79). Catalysed by 2-methylcitrate dehydratase: SSO2586.
Step 4: (Z)-But-2-ene-1,2,3-tricarboxylate <=> (2S,3R)-3-Hydroxybutane-1,2,3-tricarboxylate. (2S,3R)-3-Hydroxybutane-1,2,3-tricarboxylate <=> (Z)-But-2-ene-1,2,3-tricarboxylate + H2O (R04425, EC 4.2.1.99). Catalysed by aconitate hydratase A / 2-methylisocitrate dehydratase: SSO1095.
Step 5: (2S,3R)-3-Hydroxybutane-1,2,3-tricarboxylate <=> Succinate. (2S,3R)-3-Hydroxybutane-1,2,3-tricarboxylate <=> Pyruvate + Succinate (R00409, EC 4.1.3.30). Catalysed by isocitrate/methylisocitrate lyase: aceA_icl; methylisocitrate lyase: prpB (SSO2587).
Step 6: Succinate <=> Fumarate. Reaction R02164 (sdhA, sdhB, sdhC, sdhD), as in step 8 of reaction sequence 2.
Step 7: Fumarate <=> (S)-Malate. Reaction R01082 (SSO1077), as in step 9 of reaction sequence 2.
Step 8: (S)-Malate <=> Oxaloacetate. Reaction R00342 (sqdB), as in step 10 of reaction sequence 2.

Reaction sequence 13 (genes listed for only part of it):
Step 1: D-Fructose 6-phosphate + D-Glyceraldehyde 3-phosphate <=> D-Erythrose 4-phosphate + D-Xylulose 5-phosphate (R01067, EC 2.2.1.1). Catalysed by transketolase: tkt-1 (SSO0297), tkt-2 (SSO0299).
Step 2: D-Erythrose 4-phosphate + D-Fructose 6-phosphate <=> Sedoheptulose 7-phosphate + D-Glyceraldehyde 3-phosphate. Reaction R08575. No gene is listed for this step.
Step 3: Sedoheptulose 7-phosphate + D-Glyceraldehyde 3-phosphate <=> D-Ribose 5-phosphate + D-Xylulose 5-phosphate (R01641, EC 2.2.1.1). Catalysed by transketolase: tkt-1, tkt-2.
Step 4: D-Xylulose 5-phosphate <=> D-Ribulose 5-phosphate. Reaction R01529. No gene is listed for this step.
Step 5: D-Ribulose 5-phosphate <=> D-Ribose 5-phosphate. Reaction R01056 (rpiA), as in step 3 of reaction sequence 8.

Further reactions:
  (R)-3-Hydroxybutanoyl-CoA <=> Crotonoyl-CoA. (R)-3-Hydroxybutanoyl-CoA <=> Crotonoyl-CoA + H2O (R03027, EC 4.2.1.55). Catalysed by 3-hydroxybutyryl-CoA dehydratase: SSO1154.
  (2S)-Ethylmalonyl-CoA <=> (2R)-Ethylmalonyl-CoA (R09979, EC 5.1.99.1). Catalysed by methylmalonyl-CoA/ethylmalonyl-CoA epimerase: SSO2426.
  D-Fructose 1,6-bisphosphate => D-Fructose 6-phosphate. D-Fructose 1,6-bisphosphate + H2O <=> D-Fructose 6-phosphate + Orthophosphate (R00762, EC 3.1.3.11). Catalysed by fructose 1,6-bisphosphate aldolase/phosphatase: SSO0286.
  D-Erythrose 4-phosphate + Glycerone phosphate => Sedoheptulose 1,7-bisphosphate. Sedoheptulose 1,7-bisphosphate <=> Glycerone phosphate + D-Erythrose 4-phosphate (R01829, EC 4.1.2.13). Catalysed by fructose-bisphosphate aldolase, class I: SSO3226.
  (S)-Malate <=> Pyruvate. (S)-Malate + NAD+ <=> Pyruvate + CO2 + NADH + H+ (R00214, EC 1.1.1.38). Catalysed by malate dehydrogenase (oxaloacetate-decarboxylating): SSO2869.
  Coenzyme M 7-mercaptoheptanoylthreonine-phosphate heterodisulfide => Coenzyme B + Coenzyme M. Coenzyme B + Coenzyme M + 2 Oxidized ferredoxin <=> Coenzyme M 7-mercaptoheptanoylthreonine-phosphate heterodisulfide + 2 Reduced ferredoxin + 2 H+ (R11931, EC 1.8.7.3). Catalysed by heterodisulfide reductase subunit A2: hdrA (SSO1131); heterodisulfide reductase subunit B2: hdrB-1 (SSO1129), hdrB-2 (SSO1135); heterodisulfide reductase subunit C2: hdrC-1 (SSO1127), hdrC-2 (SSO1134).
  Coenzyme M 7-mercaptoheptanoylthreonine-phosphate heterodisulfide => Coenzyme B + Coenzyme M. Coenzyme B + Coenzyme M + 2 Coenzyme F420 + 2 Reduced ferredoxin + 2 H+ <=> Coenzyme M 7-mercaptoheptanoylthreonine-phosphate heterodisulfide + 2 Reduced coenzyme F420 + 2 Oxidized ferredoxin (R11928, EC 1.8.98.4). Catalysed by heterodisulfide reductase subunit A2: hdrA; heterodisulfide reductase subunit B2: hdrB-1, hdrB-2; heterodisulfide reductase subunit C2: hdrC-1, hdrC-2.
  Coenzyme M 7-mercaptoheptanoylthreonine-phosphate heterodisulfide => Coenzyme B + Coenzyme M. Coenzyme B + Coenzyme M + 2 Reduced ferredoxin + 2 H+ <=> Coenzyme M 7-mercaptoheptanoylthreonine-phosphate heterodisulfide + 2 Oxidized ferredoxin + 2 Hydrogen (R11943, EC 1.8.98.5). Catalysed by heterodisulfide reductase subunit A2: hdrA; heterodisulfide reductase subunit B2: hdrB-1, hdrB-2; heterodisulfide reductase subunit C2: hdrC-1, hdrC-2.
  Coenzyme M 7-mercaptoheptanoylthreonine-phosphate heterodisulfide => Coenzyme B + Coenzyme M. Coenzyme B + Coenzyme M + 2 Reduced ferredoxin + 2 CO2 + 2 H+ <=> Coenzyme M 7-mercaptoheptanoylthreonine-phosphate heterodisulfide + 2 Oxidized ferredoxin + 2 Formate (R11944, EC 1.8.98.6). Catalysed by heterodisulfide reductase subunit A2: hdrA; heterodisulfide reductase subunit B2: hdrB-1, hdrB-2; heterodisulfide reductase subunit C2: hdrC-1, hdrC-2.
  Acetate => Acetyl-CoA. ATP + Acetate + CoA <=> AMP + Diphosphate + Acetyl-CoA (R00235, EC 6.2.1.1). Catalysed by acetyl-CoA synthetase: acsA-2 (SSO1340), acsA-2 (SSO1342), acsA-3 (SSO1903), acsA-5 (SSO2041), acsA-6 (SSO2059), acsA-7 (SSO2070), acsA-8 (SSO2216), acsA-9 (SSO2863).
  3-Oxopropanoate => Acetyl-CoA. 3-Oxopropanoate + CoA + NAD+ <=> Acetyl-CoA + CO2 + NADH + H+ (R00705, EC 1.2.1.18, 1.2.1.27). Catalysed by malonate-semialdehyde dehydrogenase (acetylating) / methylmalonate-semialdehyde dehydrogenase: SSO1218.
  3-Oxopropanoate => Acetyl-CoA. 3-Oxopropanoate + CoA + NADP+ <=> Acetyl-CoA + CO2 + NADPH + H+ (R00706, EC 1.2.1.18). Catalysed by malonate-semialdehyde dehydrogenase (acetylating) / methylmalonate-semialdehyde dehydrogenase: SSO1218.
  3-Phospho-D-glycerate => 3-Phosphonooxypyruvate. 3-Phospho-D-glycerate + NAD+ <=> 3-Phosphonooxypyruvate + NADH + H+ (R01513, EC 1.1.1.95). Catalysed by D-3-phosphoglycerate dehydrogenase / 2-oxoglutarate reductase: serA-1 (SSO0905).
  D-Ribose 5-phosphate <=> 5-Phospho-alpha-D-ribose 1-diphosphate. ATP + D-Ribose 5-phosphate <=> AMP + 5-Phospho-alpha-D-ribose 1-diphosphate (R01049, EC 2.7.6.1). Catalysed by ribose-phosphate pyrophosphokinase: SSO1045.
  2-Oxoglutarate <=> L-Glutamate. L-Glutamate + NADP+ + H2O <=> 2-Oxoglutarate + Ammonia + NADPH + H+ (R00248, EC 1.4.1.3). Catalysed by glutamate dehydrogenase (NAD(P)+): gdhA-1 (SSO1457), gdhA-2 (SSO1907), gdhA-3 (SSO1930), gdhA-4 (SSO2044).
  Pyruvate => Acetyl-CoA. Pyruvate + CoA + NAD+ <=> Acetyl-CoA + CO2 + NADH + H+ (R00209, EC 1.2.1.104). Catalysed by dihydrolipoyl dehydrogenase: pdhD-1, pdhD-2, pdhD-3, pdhD-4; pyruvate dehydrogenase E2 component (dihydrolipoyllysine-residue acetyltransferase): pdhC (SSO1529), pdhC (SSO1530).
  (S)-3-Hydroxybutanoyl-CoA <=> Acetoacetyl-CoA. (S)-3-Hydroxybutanoyl-CoA + NADP+ <=> Acetoacetyl-CoA + NADPH + H+ (R01976, EC 1.1.1.157). Catalysed by 3-hydroxybutyryl-CoA dehydrogenase: hdb-3 (SSO2996).
  2-Oxoglutarate => Succinyl-CoA. 2-Oxoglutarate + CoA + NAD+ <=> Succinyl-CoA + CO2 + NADH + H+ (R08549, EC 1.2.1.105). Catalysed by dihydrolipoyl dehydrogenase: pdhD-1, pdhD-2, pdhD-3, pdhD-4.
  alpha-D-Glucose 6-phosphate <=> beta-D-Fructose 6-phosphate (R02740, EC 5.3.1.9). Catalysed by glucose/mannose-6-phosphate isomerase: SSO2281.
  L-Serine => Ammonia + Pyruvate. L-Serine <=> Pyruvate + Ammonia (R00220, EC 4.3.1.19). Catalysed by threonine dehydratase: tdcB (SSO0248).
  Formate => CO2. Formate + NAD+ <=> H+ + CO2 + NADH (R00519, EC 1.17.1.9). Catalysed by formate dehydrogenase major subunit: fdhF-1 (SSO1029), fdhF-2 (SSO2824).
  D-Glucose + NADP+ <=> D-Glucono-1,5-lactone + NADPH + H+ (R07147, EC 1.1.1.359). Catalysed by aldose 1-dehydrogenase [NAD(P)+]: dhg-1 (SSO3003), dhg-2 (SSO3042), dhg-3 (SSO3204).

This pathway is Carbon metabolism - Saccharolobus solfataricus P2.
KEGG pathway sso01200
Class: Pathway map

Carbon metabolism is the most basic aspect of life. This map presents an overall view of central carbon metabolism, where the number of carbons is shown for each compound denoted by a circle, excluding a cofactor (CoA, CoM, THF, or THMPT) that is replaced by an asterisk. The map contains carbon utilization pathways of glycolysis (map00010), pentose phosphate pathway (map00030), and citrate cycle (map00020), and six known carbon fixation pathways (map00710 and map00720) as well as some pathways of methane metabolism (map00680). The six carbon fixation pathways are: (1) reductive pentose phosphate cycle (Calvin cycle) in plants and cyanobacteria that perform oxygenic photosynthesis, (2) reductive citrate cycle in photosynthetic green sulfur bacteria and some chemolithoautotrophs, (3) 3-hydroxypropionate bi-cycle in photosynthetic green nonsulfur bacteria, two variants of 4-hydroxybutyrate pathways in Crenarchaeota called (4) hydroxypropionate-hydroxybutyrate cycle and (5) dicarboxylate-hydroxybutyrate cycle, and (6) reductive acetyl-CoA pathway in methanogenic bacteria.

Modules complete in this genome:
  Non-phosphorylative Entner-Doudoroff pathway, gluconate/galactonate => glycerate (M00309)
  Citrate cycle, first carbon oxidation, oxaloacetate => 2-oxoglutarate (M00010)
  Citrate cycle, second carbon oxidation, 2-oxoglutarate => oxaloacetate (M00011)
  Glyoxylate cycle (M00012)
  Glycolysis, core module involving three-carbon compounds (M00002)
  PRPP biosynthesis, ribose-5P => PRPP (M00005)
  Hydroxypropionate-hydroxybutylate cycle (M00375)
  Citrate cycle (TCA cycle, Krebs cycle) (M00009)
  Propanoyl-CoA metabolism, propanoyl-CoA => succinyl-CoA (M00741)
  Glycine cleavage system (M00621)
  Semi-phosphorylative Entner-Doudoroff pathway, gluconate/galactonate => glycerate-3P (M00633)
  Pentose phosphate pathway, archaea, fructose-6P => ribose-5P (M00580)
  CAM (Crassulacean acid metabolism), dark (M00168)
  Pyruvate oxidation, pyruvate => acetyl-CoA (M00307)
